KBase model GCF_000185905.1: Reactions with no subsystem (part 2 of 2)
Organism: Mesorhizobium ciceri biovar biserrulae WSM1271
216 reactions and 263 genes.

106. 4-methyl-3-hydroxy-hexanoyl-ACP hydro-lyase (rxn05361_c0), EC 4.2.1.0
   4-methyl-3-hydroxy-hexanoyl-ACP → H2O + 4-methyl-trans-hex-2-enoyl-ACP  (cytosol)

107. 4-methyl-trans-hex-2-enoyl-ACP:NAD+ oxidoreductase (A-specific) (rxn05433_c0), EC 1.3.1.0
   NADH + H+ + 4-methyl-trans-hex-2-enoyl-ACP → NAD + 4-methyl-hexanoyl-ACP  (cytosol)
   Genes: Mesci_5050 and Mesci_0012

108. 4-methyl-hexanoyl-ACP:malonyl-[acyl-carrier-protein] C-acyltransferase (decarboxylating) (rxn05363_c0), EC 2.3.1.0
   Malonyl-acyl-carrierprotein- + 4-methyl-hexanoyl-ACP → CO2 + ACP + 6-methyl-3-oxo-octanoyl-ACP  (cytosol)
   Genes: Mesci_4749 and Mesci_0524 and Mesci_0565 and Mesci_4461 and Mesci_3419 and Mesci_5858

109. 6-methyl-3-oxo-octanoyl-ACP:NADP+ oxidoreductase (rxn05364_c0), EC 1.1.1.0
   NADPH + H+ + 6-methyl-3-oxo-octanoyl-ACP ⇌ NADP + 6-methyl-3-hydroxy-octanoyl-ACP  (cytosol)
   Genes: Mesci_2032 and Mesci_2477 and Mesci_4406 and Mesci_2583 and Mesci_5859 and Mesci_4751 and Mesci_4112 and Mesci_2095 and Mesci_0302 and Mesci_1852 and Mesci_1812 and Mesci_0645 and Mesci_5340 and Mesci_2933 and Mesci_2441 and Mesci_6219

110. 6-methyl-3-hydroxy-octanoyl-ACP hydro-lyase (rxn05365_c0), EC 4.2.1.0
   6-methyl-3-hydroxy-octanoyl-ACP → H2O + 6-methyl-trans-oct-2-enoyl-ACP  (cytosol)

111. 6-methyl-trans-oct-2-enoyl-ACP:NAD+ oxidoreductase (A-specific) (rxn05434_c0), EC 1.3.1.0
   NADH + H+ + 6-methyl-trans-oct-2-enoyl-ACP → NAD + 6-methyl-octanoyl-ACP  (cytosol)
   Genes: Mesci_5050 and Mesci_0012

112. 6-methyl-octanoyl-ACP:malonyl-[acyl-carrier-protein] C-acyltransferase (decarboxylating) (rxn05367_c0), EC 2.3.1.0
   Malonyl-acyl-carrierprotein- + 6-methyl-octanoyl-ACP → CO2 + ACP + 8-methyl-3-oxo-decanoyl-ACP  (cytosol)
   Genes: Mesci_4749 and Mesci_0524 and Mesci_0565 and Mesci_4461 and Mesci_3419 and Mesci_5858

113. 8-methyl-3-oxo-decanoyl-ACP:NADP+ oxidoreductase (rxn05368_c0), EC 1.1.1.0
   NADPH + H+ + 8-methyl-3-oxo-decanoyl-ACP ⇌ NADP + 8-methyl-3-hydroxy-decanoyl-ACP  (cytosol)
   Genes: Mesci_2032 and Mesci_2477 and Mesci_4406 and Mesci_2583 and Mesci_4112 and Mesci_4751 and Mesci_5859 and Mesci_2095 and Mesci_0302 and Mesci_1852 and Mesci_1812 and Mesci_0645 and Mesci_5340 and Mesci_2933 and Mesci_2441 and Mesci_6219

114. 8-methyl-3-hydroxy-decanoyl-ACP hydro-lyase (rxn05369_c0), EC 4.2.1.0
   8-methyl-3-hydroxy-decanoyl-ACP → H2O + 8-methyl-trans-dec-2-enoyl-ACP  (cytosol)

115. 8-methyl-trans-dec-2-enoyl-ACP:NAD+ oxidoreductase (A-specific) (rxn05435_c0), EC 1.3.1.0
   NADH + H+ + 8-methyl-trans-dec-2-enoyl-ACP → NAD + 8-methyl-decanoyl-ACP  (cytosol)
   Genes: Mesci_5050 and Mesci_0012

116. 8-methyl-decanoyl-ACP:malonyl-[acyl-carrier-protein] C-acyltransferase (decarboxylating) (rxn05371_c0), EC 2.3.1.0
   Malonyl-acyl-carrierprotein- + 8-methyl-decanoyl-ACP → CO2 + ACP + 10-methyl-3-oxo-dodecanoyl-ACP  (cytosol)
   Genes: Mesci_4749 and Mesci_0524 and Mesci_0565 and Mesci_4461 and Mesci_3419 and Mesci_5858

117. 10-methyl-3-oxo-dodecanoyl-ACP:NADP+ oxidoreductase (rxn05372_c0), EC 1.1.1.0
   NADPH + H+ + 10-methyl-3-oxo-dodecanoyl-ACP ⇌ NADP + 10-methyl-3-hydroxy-dodecanoyl-ACP  (cytosol)
   Genes: Mesci_2032 and Mesci_2477 and Mesci_4406 and Mesci_2583 and Mesci_5859 and Mesci_4751 and Mesci_4112 and Mesci_2095 and Mesci_0302 and Mesci_1852 and Mesci_1812 and Mesci_0645 and Mesci_5340 and Mesci_2933 and Mesci_2441 and Mesci_6219

118. 10-methyl-3-hydroxy-dodecanoyl-ACP hydro-lyase (rxn05373_c0), EC 4.2.1.0
   10-methyl-3-hydroxy-dodecanoyl-ACP → H2O + 10-methyl-trans-dodec-2-enoyl-ACP  (cytosol)

119. 10-methyl-trans-dodec-2-enoyl-ACP:NAD+ oxidoreductase (A-specific) (rxn05436_c0), EC 1.3.1.0
   NADH + H+ + 10-methyl-trans-dodec-2-enoyl-ACP → NAD + 10-methyl-dodecanoyl-ACP  (cytosol)
   Genes: Mesci_5050 and Mesci_0012

120. 10-methyl-dodecanoyl-ACP:malonyl-[acyl-carrier-protein] C-acyltransferase (decarboxylating) (rxn05375_c0), EC 2.3.1.0
   Malonyl-acyl-carrierprotein- + 10-methyl-dodecanoyl-ACP → CO2 + ACP + 12-methyl-3-oxo-tetra-decanoyl-ACP  (cytosol)
   Genes: Mesci_4749 and Mesci_0524 and Mesci_0565 and Mesci_4461 and Mesci_3419 and Mesci_5858

121. 12-methyl-3-oxo-tetra-decanoyl-ACP:NADP+ oxidoreductase (rxn05376_c0), EC 1.1.1.0
   NADPH + H+ + 12-methyl-3-oxo-tetra-decanoyl-ACP ⇌ NADP + 12-methyl-3-hydroxy-tetra-decanoyl-ACP  (cytosol)
   Genes: Mesci_2032 and Mesci_2477 and Mesci_4406 and Mesci_2583 and Mesci_4751 and Mesci_5859 and Mesci_4112 and Mesci_2095 and Mesci_0302 and Mesci_1852 and Mesci_1812 and Mesci_0645 and Mesci_5340 and Mesci_2933 and Mesci_2441 and Mesci_6219

122. 12-methyl-3-hydroxy-tetra-decanoyl-ACP hydro-lyase (rxn05377_c0), EC 4.2.1.0
   12-methyl-3-hydroxy-tetra-decanoyl-ACP → H2O + 12-methyl-trans-tetra-dec-2-enoyl-ACP  (cytosol)

123. 12-methyl-trans-tetra-dec-2-enoyl-ACP:NAD+ oxidoreductase (A-specific) (rxn05437_c0), EC 1.3.1.0
   NADH + H+ + 12-methyl-trans-tetra-dec-2-enoyl-ACP → NAD + 12-methyl-tetra-decanoyl-ACP  (cytosol)
   Genes: Mesci_5050 and Mesci_0012

124. 12-methyl-tetra-decanoyl-ACP:malonyl-[acyl-carrier-protein] C-acyltransferase (decarboxylating) (rxn05379_c0), EC 2.3.1.0
   Malonyl-acyl-carrierprotein- + 12-methyl-tetra-decanoyl-ACP → CO2 + ACP + 14-methyl-3-oxo-hexa-decanoyl-ACP  (cytosol)
   Genes: Mesci_4749 and Mesci_0524 and Mesci_0565 and Mesci_4461 and Mesci_3419 and Mesci_5858

125. 14-methyl-3-oxo-hexa-decanoyl-ACP:NADP+ oxidoreductase (rxn05380_c0), EC 1.1.1.0
   NADPH + H+ + 14-methyl-3-oxo-hexa-decanoyl-ACP ⇌ NADP + 14-methyl-3-hydroxy-hexa-decanoyl-ACP  (cytosol)
   Genes: Mesci_2032 and Mesci_2477 and Mesci_4406 and Mesci_2583 and Mesci_4112 and Mesci_5859 and Mesci_4751 and Mesci_2095 and Mesci_0302 and Mesci_1852 and Mesci_1812 and Mesci_0645 and Mesci_5340 and Mesci_2933 and Mesci_2441 and Mesci_6219

126. 14-methyl-3-hydroxy-hexa-decanoyl-ACP hydro-lyase (rxn05381_c0), EC 4.2.1.0
   14-methyl-3-hydroxy-hexa-decanoyl-ACP → H2O + 14-methyl-trans-hexa-dec-2-enoyl-ACP  (cytosol)

127. 14-methyl-trans-hexa-dec-2-enoyl-ACP:NAD+ oxidoreductase (A-specific) (rxn05438_c0), EC 1.3.1.0
   NADH + H+ + 14-methyl-trans-hexa-dec-2-enoyl-ACP → NAD + 14-methyl-hexa-decanoyl-ACP  (cytosol)
   Genes: Mesci_5050 and Mesci_0012

128. citrate hydroxymutase (rxn00973_c0), EC 4.2.1.3
   Citrate ⇌ Isocitrate  (cytosol)
   Genes: Mesci_0969
   KEGG R01324

129. DNA replication (rxn13783_c0)
   → DNA replication  (cytosol)
   Genes: Mesci_0880 and Mesci_3891 and Mesci_4057 and Mesci_3493 and Mesci_1173 and Mesci_4999 and Mesci_4167 and Mesci_0001 and Mesci_4052 and Mesci_4141 and Mesci_0002 and Mesci_2315 and Mesci_4191 and Mesci_3793 and Mesci_3160 and Mesci_3494 and Mesci_0059 and Mesci_0327 and Mesci_6451 and Mesci_3804 and Mesci_6417 and Mesci_4508 and Mesci_6082 and Mesci_3189

130. aminopeptidase (rxn12637_c0), EC 3.4.13.18
   H2O + gly-asp-L ⇌ Glycine + L-Aspartate  (cytosol)
   Genes: Mesci_4228 or (Mesci_3949 and Mesci_4739) or Mesci_4865 or Mesci_6097 or Mesci_6020 or Mesci_6097

131. Gly-Phe aminopeptidase (rxn12846_c0), EC 3.4.11.2
   H2O + Gly-Phe ⇌ Glycine + L-Phenylalanine  (cytosol)
   Genes: Mesci_4228 or (Mesci_3949 and Mesci_4739) or Mesci_4865 or Mesci_6097 or Mesci_6020 or Mesci_6097

132. aminopeptidase (rxn12641_c0), EC 3.4.13.18
   H2O + L-alanylglycine ⇌ Glycine + L-Alanine  (cytosol)
   Genes: Mesci_4228 or (Mesci_3949 and Mesci_4739) or Mesci_4865 or Mesci_6097 or Mesci_6020 or Mesci_6097

133. Gly-Try aminopeptidase (rxn12847_c0), EC 3.4.11.2
   H2O + Gly-Tyr ⇌ Glycine + L-Tyrosine  (cytosol)
   Genes: Mesci_4228 or (Mesci_3949 and Mesci_4739) or Mesci_4865 or Mesci_6097 or Mesci_6020 or Mesci_6097

134. aminopeptidase (rxn12646_c0), EC 3.4.13.18
   H2O + Gly-Gln ⇌ Glycine + L-Glutamine  (cytosol)
   Genes: Mesci_4228 or (Mesci_3949 and Mesci_4739) or Mesci_4865 or Mesci_6097 or Mesci_6020 or Mesci_6097

135. Gly-Cys aminopeptidase (rxn12844_c0), EC 3.4.11.2
   H2O + Gly-Cys ⇌ Glycine + L-Cysteine  (cytosol)
   Genes: Mesci_4228 or (Mesci_3949 and Mesci_4739) or Mesci_4865 or Mesci_6097 or Mesci_6020 or Mesci_6097

136. methionyl aminopeptidase (rxn12634_c0)
   H2O + gly-glu-L ⇌ L-Glutamate + Glycine  (cytosol)
   Genes: Mesci_4228 or (Mesci_3949 and Mesci_4739) or Mesci_4865 or Mesci_6097 or Mesci_6020 or Mesci_6097

137. 10-Formyltetrahydrofolate:L-glutamate ligase (ADP-forming) (rxn01210_c0), EC 6.3.2.12, 6.3.2.17
   ATP + L-Glutamate + 10-Formyltetrahydrofolate → ADP + Phosphate + H+ + 10-Formyl-THF-L-glutamate  (cytosol)
   Genes: Mesci_0453
   KEGG R01654

138. methionyl aminopeptidase (rxn12640_c0)
   H2O + ala-L-glu-L ⇌ L-Glutamate + L-Alanine  (cytosol)
   Genes: Mesci_4228 or (Mesci_3949 and Mesci_4739) or Mesci_4865 or Mesci_6097 or Mesci_6020 or Mesci_6097

139. 4-Hydroxy-L-glutamate:2-oxoglutarate aminotransferase (rxn02339_c0), EC 2.6.1.23
   2-Oxoglutarate + 4-Hydroxy-L-glutamate ⇌ L-Glutamate + 4-Hydroxy-2-oxoglutarate  (cytosol)
   Genes: Mesci_4361 and Mesci_2249 and Mesci_2573 and Mesci_3715 and Mesci_4217 and Mesci_0126 and Mesci_6223 and Mesci_1057
   KEGG R03266

140. gamma-glutamyltranspeptidase family protein (rxn02792_c0), EC 2.3.2.2
   L-Glutamate + H+ + L-3-Cyanoalanine → H2O + CO2 + gamma-Glutamyl-3-aminopropiononitrile  (cytosol)
   Genes: Mesci_5939 and Mesci_0653

141. methionyl aminopeptidase (rxn12644_c0)
   H2O + ala-L-Thr-L ⇌ L-Alanine + L-Threonine  (cytosol)
   Genes: Mesci_4228 or (Mesci_3949 and Mesci_4739) or Mesci_4865 or Mesci_6097 or Mesci_6020 or Mesci_6097

142. aminopeptidase (rxn12639_c0), EC 3.4.13.18
   H2O + Ala-Gln ⇌ L-Alanine + L-Glutamine  (cytosol)
   Genes: Mesci_4228 or (Mesci_3949 and Mesci_4739) or Mesci_4865 or Mesci_6097 or Mesci_6020 or Mesci_6097

143. aminopeptidase (rxn12633_c0), EC 3.4.13.18
   H2O + ala-L-asp-L ⇌ L-Alanine + L-Aspartate  (cytosol)
   Genes: Mesci_4228 or (Mesci_3949 and Mesci_4739) or Mesci_4865 or Mesci_6097 or Mesci_6020 or Mesci_6097

144. aminopeptidase (rxn12642_c0), EC 3.4.13.18
   H2O + Ala-His ⇌ L-Alanine + L-Histidine  (cytosol)
   Genes: Mesci_4228 or (Mesci_3949 and Mesci_4739) or Mesci_4865 or Mesci_6097 or Mesci_6020 or Mesci_6097

145. methionyl aminopeptidase (rxn12636_c0)
   H2O + H+ + met-L-ala-L ⇌ L-Alanine + L-Methionine  (cytosol)
   Genes: Mesci_4228 or (Mesci_3949 and Mesci_4739) or Mesci_4865 or Mesci_6097 or Mesci_6020 or Mesci_6097

146. aminopeptidase (rxn12635_c0), EC 3.4.13.18
   H2O + Gly-Met ⇌ Glycine + L-Methionine  (cytosol)
   Genes: Mesci_4228 or (Mesci_3949 and Mesci_4739) or Mesci_4865 or Mesci_6097 or Mesci_6020 or Mesci_6097

147. Gly-Leu aminopeptidase (rxn12845_c0), EC 3.4.11.2
   H2O + Gly-Leu ⇌ Glycine + L-Leucine  (cytosol)
   Genes: Mesci_4228 or (Mesci_3949 and Mesci_4739) or Mesci_4865 or Mesci_6097 or Mesci_6020 or Mesci_6097

148. methionyl aminopeptidase (rxn12645_c0)
   H2O + gly-asn-L ⇌ Glycine + L-Asparagine  (cytosol)
   Genes: Mesci_4228 or (Mesci_3949 and Mesci_4739) or Mesci_4865 or Mesci_6097 or Mesci_6020 or Mesci_6097

149. L-phenylalanine,tetrahydrobiopterin:oxygen oxidoreductase(4-hydroxylating) (rxn04989_c0), EC 1.14.16.1
   O2 + L-Phenylalanine + Tetrahydrobiopterin → L-Tyrosine + 4a-Hydroxytetrahydrobiopterin  (cytosol)
   Genes: Mesci_0618
   KEGG R07211

150. 4a-hydroxytetrahydrobiopterin hydro-lyase (rxn03236_c0), EC 4.2.1.96
   4a-Hydroxytetrahydrobiopterin ⇌ H2O + Dihydrobiopterin  (cytosol)
   Genes: Mesci_4256 and Mesci_0958
   KEGG R04734

151. NAD kinase (dTTP) (rxn10060_c0), EC 2.7.1.23
   NAD + TTP ⇌ NADP + H+ + dTDP  (cytosol)
   Genes: Mesci_3574

152. methionyl aminopeptidase (rxn12638_c0)
   H2O + gly-pro-L → Glycine + L-Proline  (cytosol)
   Genes: Mesci_4228 or (Mesci_3949 and Mesci_4739) or Mesci_4865 or Mesci_6097 or Mesci_6020 or Mesci_6097

153. (S)-2-methylbutanoyl-CoA:oxygen 2,3-oxidoreductase (rxn02268_c0), EC 1.3.99.2
   O2 + 2 2-Methylbutyryl-CoA → 2 H2O + 2 Tiglyl-CoA  (cytosol)
   Genes: Mesci_6003 and Mesci_6214 and Mesci_0425

154. FACOAL150(anteiso) (rxn05248_c0), EC 6.2.1.3
   ATP + CoA + fa4 → PPi + AMP + fa4coa  (cytosol)
   Genes: Mesci_4777 and Mesci_0122 and Mesci_6440 and Mesci_0716 and Mesci_5374 and Mesci_2534

155. NCAIR synthetase and NCAIR mutase (rxn05229_c0)
   ATP + H2CO3 + AIR → ADP + Phosphate + H+ + 5'-Phosphoribosyl-4-carboxy-5-aminoimidazole  (cytosol)
   Genes: Mesci_1355 and Mesci_1354

156. FMN-dependent monooxygenase (hexanesulfonate) (rxn10067_c0)
   O2 + FMNH2 + hexanesulfonate → H2O + FMN + H+ + Sulfite + hexanal  (cytosol)
   Genes: Mesci_0291 and Mesci_0849

157. 14-methyl-trans-pentadec-2-enoyl-ACP:NAD+ oxidoreductase (A-specific) (rxn05450_c0), EC 1.3.1.0
   NADH + H+ + 14-methyl-trans-pentadec-2-enoyl-ACP → NAD + 14-methyl-pentadecanoyl-ACP  (cytosol)
   Genes: Mesci_5050 and Mesci_0012

158. Acetyl-CoA:carbon-dioxide ligase (ADP-forming) (rxn06673_c0), EC 6.4.1.2
   Acetyl-CoA + Carboxybiotin-carboxyl-carrier protein → Malonyl-CoA + Holo-[carboxylase]  (cytosol)
   Genes: Mesci_1504 and Mesci_0452
   KEGG R04386

159. 10-methyl-trans-undec-2-enoyl-ACP:NAD+ oxidoreductase (A-specific) (rxn05448_c0), EC 1.3.1.0
   NADH + H+ + 10-methyl-trans-undec-2-enoyl-ACP → NAD + 10-methyl-undecanoyl-ACP  (cytosol)
   Genes: Mesci_5050 and Mesci_0012

160. 10-methyl-undecanoyl-ACP:malonyl-[acyl-carrier-protein] C-acyltransferase (decarboxylating) (rxn05425_c0), EC 2.3.1.0
   Malonyl-acyl-carrierprotein- + 10-methyl-undecanoyl-ACP → CO2 + ACP + 12-methyl-3-oxo-tridecanoyl-ACP  (cytosol)
   Genes: Mesci_4749 and Mesci_0524 and Mesci_0565 and Mesci_4461 and Mesci_3419 and Mesci_5858

161. 12-methyl-3-oxo-tridecanoyl-ACP:NADP+ oxidoreductase (rxn05426_c0), EC 1.1.1.0
   NADPH + H+ + 12-methyl-3-oxo-tridecanoyl-ACP ⇌ NADP + 12-methyl-3-hydroxy-tridecanoyl-ACP  (cytosol)
   Genes: Mesci_2032 and Mesci_2477 and Mesci_4406 and Mesci_4751 and Mesci_4112 and Mesci_5859 and Mesci_2583 and Mesci_2095 and Mesci_0302 and Mesci_1852 and Mesci_0645 and Mesci_1812 and Mesci_5340 and Mesci_2933 and Mesci_2441 and Mesci_6219

162. 6-methyl-trans-hept-2-enoyl-ACP:NAD+ oxidoreductase (A-specific) (rxn05446_c0), EC 1.3.1.0
   NADH + H+ + 6-methyl-trans-hept-2-enoyl-ACP → NAD + 6-methyl-heptanoyl-ACP  (cytosol)
   Genes: Mesci_5050 and Mesci_0012

163. 6-methyl-heptanoyl-ACP:malonyl-[acyl-carrier-protein] C-acyltransferase (decarboxylating) (rxn05417_c0), EC 2.3.1.0
   Malonyl-acyl-carrierprotein- + 6-methyl-heptanoyl-ACP → CO2 + ACP + 8-methyl-3-oxo-nonanoyl-ACP  (cytosol)
   Genes: Mesci_4749 and Mesci_0524 and Mesci_0565 and Mesci_4461 and Mesci_3419 and Mesci_5858

164. 8-methyl-3-oxo-nonanoyl-ACP:NADP+ oxidoreductase (rxn05418_c0), EC 1.1.1.0
   NADPH + H+ + 8-methyl-3-oxo-nonanoyl-ACP ⇌ NADP + 8-methyl-3-hydroxy-nonanoyl-ACP  (cytosol)
   Genes: Mesci_2032 and Mesci_2477 and Mesci_4406 and Mesci_4751 and Mesci_4112 and Mesci_5859 and Mesci_2583 and Mesci_2095 and Mesci_0302 and Mesci_1852 and Mesci_0645 and Mesci_1812 and Mesci_5340 and Mesci_2933 and Mesci_2441 and Mesci_6219

165. guanylate kinase (GMP:dATP) (rxn09562_c0)
   H+ + dATP + GMP ⇌ GDP + dADP  (cytosol)
   Genes: Mesci_4746 and Mesci_0510

166. RNA transcription (rxn13784_c0)
   → RNA transcription  (cytosol)
   Genes: Mesci_0022 and Mesci_3615 and Mesci_4821 and Mesci_2316 and Mesci_0638 and Mesci_3614 and Mesci_1000 and Mesci_2132 and Mesci_3650

167. Ferrocytochrome-c:oxygen oxidoreductase (rxn00058_c0), EC 1.7.2.1, 1.9.3.1
   O2 + 4 H+ + 4 Cytochrome c2+ ⇌ 2 H2O + 4 Cytochrome c3+  (cytosol)
   Genes: (Mesci_5026 and Mesci_6199 and Mesci_5472) or (Mesci_6046 and Mesci_5507) or Mesci_0333 or (Mesci_5473 and Mesci_5025 and Mesci_6198 and Mesci_6093) or (Mesci_6047 and Mesci_5508) or (Mesci_6048 and Mesci_5509) or (Mesci_5510 and Mesci_6049) or (Mesci_6197 and Mesci_5474 and Mesci_5021 and Mesci_6200)
   KEGG R00081

168. aldehyde dehydrogenase (aminoacetaldehyde, NAD) (rxn05735_c0)
   H2O + NAD + Aminoacetaldehyde → NADH + Glycine + 2 H+  (cytosol)
   Genes: Mesci_5685 and Mesci_0690 and Mesci_6250 and Mesci_1840 and Mesci_2611 and Mesci_2633 and Mesci_6276 and Mesci_0701 and Mesci_5394 and Mesci_6218 and Mesci_1079 and Mesci_5763 and Mesci_1190 and Mesci_2729

169. aminopeptidase (rxn12643_c0), EC 3.4.13.18
   H2O + Ala-Leu → L-Alanine + L-Leucine  (cytosol)
   Genes: Mesci_4228 or (Mesci_3949 and Mesci_4739) or Mesci_4865 or Mesci_6097 or Mesci_6020 or Mesci_6097

170. FACOAL170(anteiso) (rxn05251_c0), EC 6.2.1.3
   ATP + CoA + fa12 → PPi + AMP + fa12coa  (cytosol)
   Genes: Mesci_4777 and Mesci_0122 and Mesci_0716 and Mesci_6440 and Mesci_5374 and Mesci_2534

171. 2-octaprenyl-6-methoxyphenol hydroxylase (rxn12224_c0)
   O2 + 2-Octaprenyl-6-methoxyphenol → H2O + 2-Octaprenyl-6-methoxy-1,4-benzoquinone  (cytosol)
   Genes: Mesci_3873

172. Protein biosynthesis (rxn13782_c0)
   → Protein biosynthesis  (cytosol)
   Genes: Mesci_0639 and Mesci_4147 and Mesci_3611 and Mesci_1002 and Mesci_1372 and Mesci_3626 and Mesci_0437 and Mesci_3640 and Mesci_3547 and Mesci_4395 and Mesci_3625 and Mesci_3634 and Mesci_3635 and Mesci_4008 and Mesci_3638 and Mesci_0439 and Mesci_3644 and Mesci_4378 and Mesci_0603 and Mesci_0190 and Mesci_3985 and Mesci_4370 and Mesci_1204 and Mesci_3639 and Mesci_0900 and Mesci_3613 and Mesci_3631 and Mesci_0016 and Mesci_3643 and Mesci_3648 and Mesci_4006 and Mesci_4435 and Mesci_0440 and Mesci_0441 and Mesci_3612 and Mesci_3633 and Mesci_3645 and Mesci_3792 and Mesci_3621 and Mesci_1523 and Mesci_1205 and Mesci_6038 and Mesci_1352 and Mesci_3651 and Mesci_3629 and Mesci_0940 and Mesci_3968 and Mesci_3636 and Mesci_3627 and Mesci_5070 and Mesci_2531 and Mesci_1296 and Mesci_4202 and Mesci_3498 and Mesci_3637 and Mesci_5071 and Mesci_4434 and Mesci_4757 and Mesci_3490 and Mesci_4592 and Mesci_3622 and Mesci_4755 and Mesci_3628 and Mesci_1810 and Mesci_1262 and Mesci_4510 and Mesci_3642 and Mesci_4756 and Mesci_1169 and Mesci_3632 and Mesci_3649 and Mesci_4797 and Mesci_3481 and Mesci_3641 and Mesci_3630

173. Adenosine 3',5'-bisphosphate 3'-phosphohydrolase (rxn00137_c0), EC 3.1.3.7
   H2O + Adenosine 3-5-bisphosphate → Phosphate + AMP  (cytosol)
   Genes: Mesci_4951
   KEGG R00188

174. FMNH2-dependent monooxygenase (butanesulfonate) (rxn08470_c0), EC 1.14.14.5
   O2 + FMNH2 + butanesulfonate → H2O + FMN + H+ + Sulfite + Butanal  (cytosol)
   Genes: Mesci_0291 and Mesci_0849

175. 2-Acetolactate methylmutase (rxn02187_c0), EC 5.4.99.3
   ALCTT ⇌ 2-Oxo-3-hydroxyisovalerate  (cytosol)
   Genes: Mesci_3259
   KEGG R03052

176. 3-Oxooctodecanoyl-ACP:malonyl-[acyl-carrier-protein] C-acyltransferase (decarboxylating) (rxn05460_c0), EC 2.3.1.0
   hexadecanoyl-acp + Malonyl-acyl-carrierprotein- → CO2 + ACP + 3-Oxooctodecanoyl-ACP  (cytosol)
   Genes: Mesci_4749 and Mesci_0524 and Mesci_0565 and Mesci_4461 and Mesci_3419 and Mesci_5858

177. 3-Hydroxyoctodecanoyl-ACP:NADP+ oxidoreductase (rxn05461_c0), EC 1.1.1.0
   NADPH + H+ + 3-Oxooctodecanoyl-ACP ⇌ NADP + 3-Hydroxyoctodecanoyl-ACP  (cytosol)
   Genes: Mesci_2032 and Mesci_2477 and Mesci_4406 and Mesci_2583 and Mesci_4112 and Mesci_5859 and Mesci_4751 and Mesci_2095 and Mesci_0302 and Mesci_1852 and Mesci_1812 and Mesci_0645 and Mesci_5340 and Mesci_2933 and Mesci_2441 and Mesci_6219

178. rxn04132 (rxn04132_c0)
   H2O + 5-Hydroxyisourate → CO2 + H+ + (R)-Allantoin  (cytosol)
   KEGG R06063

179. D-glucose aldose-ketose-isomerase (rxn00223_c0), EC 5.3.1.5
   D-Glucose ⇌ D-Fructose  (cytosol)
   Genes: Mesci_0418
   KEGG R00307

180. ATP:D-fructose 6-phosphotransferase (rxn00547_c0), EC 2.7.1.1, 2.7.1.4
   ATP + D-Fructose ⇌ ADP + H+ + D-fructose-6-phosphate  (cytosol)
   Genes: Mesci_0180 and Mesci_2431 and Mesci_4949 and Mesci_5636
   KEGG R00760

181. D-mannose-6-phosphate aldose-ketose-isomerase (rxn00559_c0), EC 5.3.1.8
   D-mannose-6-phosphate ⇌ D-fructose-6-phosphate  (cytosol)
   Genes: Mesci_0989
   KEGG R00772

182. D-glucose-6-phosphate aldose-ketose-isomerase (rxn00558_c0), EC 5.3.1.9
   D-glucose-6-phosphate ⇌ D-fructose-6-phosphate  (cytosol)
   Genes: Mesci_0125
   KEGG R00771

183. ATP:5-dehydro-2-deoxy-D-gluconate 6-phosphotransferase (rxn03932_c0)
   ATP + DKH ⇌ ADP + H+ + DKHP  (cytosol)
   Genes: Mesci_0507 and Mesci_0503

184. FACOAL140(ISO) (rxn05247_c0), EC 6.2.1.3
   ATP + CoA + fa1 → PPi + AMP + fa1coa  (cytosol)
   Genes: Mesci_4777 and Mesci_0122 and Mesci_0716 and Mesci_6440 and Mesci_5374 and Mesci_2534

185. malonate carboxy-lyase (biotin-independent/biotin-dependent) (rxn12206_c0), EC 4.1.1.88, 4.1.1.89
   H+ + Malonate → CO2 + Acetate  (cytosol)
   Genes: Mesci_4262
   KEGG R09483

186. 4-methyl-trans-pent-2-enoyl-ACP:NAD+ oxidoreductase (A-specific) (rxn05445_c0), EC 1.3.1.0
   NADH + H+ + 4-methyl-trans-pent-2-enoyl-ACP → NAD + 4-methyl-pentanoyl-ACP  (cytosol)
   Genes: Mesci_5050 and Mesci_0012

187. 4-methyl-pentanoyl-ACP:malonyl-[acyl-carrier-protein] C-acyltransferase (decarboxylating) (rxn05413_c0), EC 2.3.1.0
   Malonyl-acyl-carrierprotein- + 4-methyl-pentanoyl-ACP → CO2 + ACP + 6-methyl-3-oxo-heptanoyl-ACP  (cytosol)
   Genes: Mesci_4749 and Mesci_0524 and Mesci_0565 and Mesci_4461 and Mesci_3419 and Mesci_5858

188. 6-methyl-3-oxo-heptanoyl-ACP:NADP+ oxidoreductase (rxn05414_c0), EC 1.1.1.0
   NADPH + H+ + 6-methyl-3-oxo-heptanoyl-ACP ⇌ NADP + 6-methyl-3-hydroxy-heptanoyl-ACP  (cytosol)
   Genes: Mesci_2032 and Mesci_2477 and Mesci_4406 and Mesci_4751 and Mesci_5859 and Mesci_4112 and Mesci_2583 and Mesci_2095 and Mesci_0302 and Mesci_1852 and Mesci_0645 and Mesci_1812 and Mesci_5340 and Mesci_2933 and Mesci_2441 and Mesci_6219

189. 12-methyl-trans-tridec-2-enoyl-ACP:NAD+ oxidoreductase (A-specific) (rxn05449_c0), EC 1.3.1.0
   NADH + H+ + 12-methyl-trans-tridec-2-enoyl-ACP → NAD + 12-methyl-tridecanoyl-ACP  (cytosol)
   Genes: Mesci_5050 and Mesci_0012

190. 12-methyl-tridecanoyl-ACP:malonyl-[acyl-carrier-protein] C-acyltransferase (decarboxylating) (rxn05429_c0), EC 2.3.1.0
   Malonyl-acyl-carrierprotein- + 12-methyl-tridecanoyl-ACP → CO2 + ACP + 14-methyl-3-oxo-pentadecanoyl-ACP  (cytosol)
   Genes: Mesci_4749 and Mesci_0524 and Mesci_0565 and Mesci_4461 and Mesci_3419 and Mesci_5858

191. 14-methyl-3-oxo-pentadecanoyl-ACP:NADP+ oxidoreductase (rxn05430_c0), EC 1.1.1.0
   NADPH + H+ + 14-methyl-3-oxo-pentadecanoyl-ACP ⇌ NADP + 14-methyl-3-hydroxy-pentadecanoyl-ACP  (cytosol)
   Genes: Mesci_2032 and Mesci_2477 and Mesci_4406 and Mesci_2583 and Mesci_4751 and Mesci_5859 and Mesci_4112 and Mesci_2095 and Mesci_0302 and Mesci_1852 and Mesci_1812 and Mesci_0645 and Mesci_5340 and Mesci_2933 and Mesci_2441 and Mesci_6219

192. Glycerone phosphate phosphohydrolase (alkaline optimum) (rxn00743_c0), EC 3.1.3.1, 3.1.3.2
   H2O + Glycerone-phosphate → Phosphate + Glycerone  (cytosol)
   Genes: Mesci_5356 and Mesci_6357
   KEGG R01010

193. glycerol-3-phosphate: acyl-coa acyltransferase (16:0) (rxn10202_c0), EC 2.3.1.15
   H+ + Glycerol-3-phosphate + Palmitoyl-CoA → CoA + 1-hexadecanoyl-sn-glycerol 3-phosphate  (cytosol)
   Genes: Mesci_3703 and Mesci_4017 and Mesci_4462

194. palmitoyl-1-acylglycerol-3-phosphate O-acyltransferase (rxn10211_c0), EC 2.3.1.51
   Palmitoyl-CoA + 1-hexadecanoyl-sn-glycerol 3-phosphate → CoA + 1,2-dihexadecanoyl-sn-glycerol 3-phosphate  (cytosol)
   Genes: Mesci_1544 and Mesci_0034 and Mesci_4609

195. FACOAL170(ISO) (rxn05252_c0), EC 6.2.1.3
   ATP + CoA + fa11 → PPi + AMP + fa11coa  (cytosol)
   Genes: Mesci_4777 and Mesci_0122 and Mesci_0716 and Mesci_6440 and Mesci_5374 and Mesci_2534

196. FACOAL150(ISO) (rxn05249_c0), EC 6.2.1.3
   ATP + CoA + fa3 → PPi + AMP + fa3coa  (cytosol)
   Genes: Mesci_4777 and Mesci_0122 and Mesci_6440 and Mesci_0716 and Mesci_5374 and Mesci_2534

197. Dihydrolipoamide:NAD+ oxidoreductase (rxn01241_c0), EC 1.8.1.4
   NAD + Dihydrolipoamide ⇌ NADH + H+ + Lipoamide  (cytosol)
   Genes: Mesci_0884 or Mesci_0995 or Mesci_3699
   KEGG R01698

198. Formylmethanofuran:(NAD) oxidoreductase (rxn11938_c0), EC 1.2.99.5
   H2O + NAD + Formylmethanofuran → NADH + CO2 + Methanofuran  (cytosol)
   Genes: Mesci_4254 and Mesci_4252

199. 8-methyl-trans-non-2-enoyl-ACP:NAD+ oxidoreductase (A-specific) (rxn05447_c0), EC 1.3.1.0
   NADH + H+ + 8-methyl-trans-non-2-enoyl-ACP → NAD + 8-methyl-nonanoyl-ACP  (cytosol)
   Genes: Mesci_5050 and Mesci_0012

200. 8-methyl-nonanoyl-ACP:malonyl-[acyl-carrier-protein] C-acyltransferase (decarboxylating) (rxn05421_c0), EC 2.3.1.0
   Malonyl-acyl-carrierprotein- + 8-methyl-nonanoyl-ACP → CO2 + ACP + 10-methyl-3-oxo-undecanoyl-ACP  (cytosol)
   Genes: Mesci_4749 and Mesci_0524 and Mesci_0565 and Mesci_4461 and Mesci_3419 and Mesci_5858

201. 10-methyl-3-oxo-undecanoyl-ACP:NADP+ oxidoreductase (rxn05422_c0), EC 1.1.1.0
   NADPH + H+ + 10-methyl-3-oxo-undecanoyl-ACP ⇌ NADP + 10-methyl-3-hydroxy-undecanoyl-ACP  (cytosol)
   Genes: Mesci_2032 and Mesci_2477 and Mesci_4406 and Mesci_4751 and Mesci_5859 and Mesci_4112 and Mesci_2583 and Mesci_2095 and Mesci_0302 and Mesci_1852 and Mesci_0645 and Mesci_1812 and Mesci_5340 and Mesci_2933 and Mesci_2441 and Mesci_6219

202. 1,4-alpha-glucan-branching enzyme (rxn05740_c0)
   Phosphate + Glycogen ⇌ Glucose-1-phosphate + glycogen(n-1)  (cytosol)
   Genes: Mesci_4943

203. rxn00847 (rxn00847_c0), EC 1.1.99.8
   Pyrroloquinoline-quinone + Methanol → Formaldehyde + PQQH2  (cytosol)
   Genes: Mesci_4297 and Mesci_6202

204. rxn04133 (rxn04133_c0)
   H2O + 5-Hydroxyisourate → CO2 + H+ + Allantoin  (cytosol)
   KEGG R06064

205. Nomega,Nomega'-dimethyl-L-arginine dimethylamidohydrolase (rxn01819_c0), EC 3.5.3.18
   H2O + NG,NG-Dimethyl-L-arginine → Citrulline + (CH3)2NH  (cytosol)
   Genes: Mesci_5623 and Mesci_0316 and Mesci_4890
   KEGG R02513

206. Acetamide amidohydrolase (rxn00231_c0), EC 3.5.1.4
   H2O + Acetamide → NH3 + Acetate  (cytosol)
   Genes: Mesci_1603
   KEGG R00321

207. Cystathionine L-homocysteine-lyase (deaminating) (rxn00950_c0), EC 4.4.1.8
   H2O + Cystathionine → NH3 + Pyruvate + Homocysteine  (cytosol)
   Genes: Mesci_4660
   KEGG R01285

208. 2-Acetolactate pyruvate-lyase (carboxylating) (rxn02185_c0), EC 2.2.1.6
   TPP + ALCTT ⇌ Pyruvate + 2-Hydroxyethyl-ThPP  (cytosol)
   Genes: Mesci_3212 and Mesci_3241 and Mesci_3242
   KEGG R03050

209. (S)-2-Aceto-2-hydroxybutanoate pyruvate-lyase (carboxylating) (rxn03194_c0), EC 2.2.1.6
   2-Oxobutyrate + 2-Hydroxyethyl-ThPP ⇌ TPP + 2-Aceto-2-hydroxybutanoate  (cytosol)
   Genes: Mesci_3212 and Mesci_3241 and Mesci_3242
   KEGG R04673

210. trans-Octodec-2-enoyl-ACP:NAD+ oxidoreductase (A-specific) (rxn05464_c0), EC 1.3.1.0
   NADH + H+ + trans-Octodec-2-enoyl-ACP → NAD + Octodecanoyl-ACP  (cytosol)
   Genes: Mesci_5050 and Mesci_0012

211. 2-Methylpropanoyl-CoA:oxygen 2,3-oxidoreductase (rxn01923_c0), EC 1.3.99.2
   O2 + 2 Isobutyryl-CoA → 2 H2O + 2 Methacrylyl-CoA  (cytosol)
   Genes: Mesci_6214 and Mesci_6003 and Mesci_0425

212. S-Adenosyl-L-methionine hydrolase (rxn00125_c0), EC 3.3.1.2
   H+ + 5-Methylthioadenosine + L-Homoserine → H2O + S-Adenosyl-L-methionine  (cytosol)
   KEGG R00175

213. menaquinone biosynthesis protein-related (rxn04675_c0), EC 2.5.1.64, 4.1.1.71, 4.1.3.-
   2-Oxoglutarate + H+ + Isochorismate → CO2 + Pyruvate + SHCHC  (cytosol)

214. rxn12008 (rxn12008_c0), EC 2.5.1.-
   Isopentenyldiphosphate + all-trans-Heptaprenyl diphosphate → PPi + H+ + Farnesylfarnesylgeraniol  (cytosol)
   KEGG R05611

215. peptide-methionine:thioredoxin-disulfide S-oxidoreductase (rxn07438_c0), EC 1.8.4.12
   H2O + trdox + Peptide-L-methionine ⇌ trdrd + Peptide-L-methionine (R)-S-oxide  (cytosol)
   Genes: Mesci_1244 and Mesci_0626
   KEGG R07607

216. hydrogen peroxide reductase (thioredoxin) (rxn09296_c0), EC 1.11.1.-
   H2O2 + trdrd → 2 H2O + trdox  (cytosol)
   Genes: Mesci_1635 and Mesci_5911